One subsystem of SRR9206149.asm1 (Gibbons-Lab/2021_microbiome_course_data), a genome-scale metabolic model of an organism or community that the file does not name: 95 reactions and 3 genes.
The model file names no subsystems; reactions are grouped by the subsystem or pathway that their identifiers have in BiGG, VMH, KEGG or MetaCyc, so a group may be only a fragment of its pathway.

1. 3 Hydroxyacyl ACPCoA Transacylase
   (R)-3-Hydroxyoctanoyl-[acyl-carrier protein] + CoA <-> Acyl carrier protein + (R)-Hydroxyoctanoyl-CoA  (cytosol)

2. 3 hydroxyacyl Coa dehydratase   3R  3 hydroxyoctanoyl CoA
   (R)-Hydroxyoctanoyl-CoA <-> H2O + Trans-Oct-2-enoyl-CoA  (cytosol)
   Genes: k141_48_52

3. R hydroxy acyl CoA thioesterase  C80
   (R)-Hydroxyoctanoyl-CoA + H2O -> 3 hydroxyoctanoic acid + CoA + H+  (cytosol)

4. R 3 Hydroxyacid Acyl CoA Synthetase  C80
   3 hydroxyoctanoic acid + ATP + CoA -> (R)-Hydroxyoctanoyl-CoA + AMP + Diphosphate  (cytosol)
   Genes: k141_127_23

5. 3R  3 Hydroxyacyl CoANADP oxidoreductase, EC 1.1.1.36
   3-Oxooctanoyl-CoA + H+ + NADPH <-> (R)-Hydroxyoctanoyl-CoA + NADP+  (cytosol)
   Genes: k141_53_25

6. R 3 Hydroxyacid Acyl CoA Synthetase  C40
   ATP + (R)-3-Hydroxybutanoate + CoA -> (R)-3-Hydroxybutyryl-CoA + AMP + Diphosphate  (cytosol)
   Genes: k141_127_23

7. 3R  3 Hydroxyacyl CoANADP oxidoreductase, EC 1.1.1.36
   3-Oxodecanoyl-CoA + H+ + NADPH <-> (R)-Hydroxydecanoyl-CoA + NADP+  (cytosol)
   Genes: k141_53_25

8. 3 hydroxyacyl Coa dehydratase   3R  3 hydroxydecanoyl CoA
   (R)-Hydroxydecanoyl-CoA <-> Trans-Dec-2-enoyl-CoA + H2O  (cytosol)
   Genes: k141_48_52

9. R hydroxy acyl CoA thioesterase  C100
   (R)-Hydroxydecanoyl-CoA + H2O -> 3 hydroxydecanoic acid + CoA + H+  (cytosol)

10. R 3 Hydroxyacid Acyl CoA Synthetase  C100
   3 hydroxydecanoic acid + ATP + CoA -> (R)-Hydroxydecanoyl-CoA + AMP + Diphosphate  (cytosol)
   Genes: k141_127_23

11. 3R  3 Hydroxyacyl CoANADP oxidoreductase
   3 oxo 4Z decenoyl CoA + H+ + NADPH <-> 3 Hydroxy 4Z decenoyl CoA + NADP+  (cytosol)
   Genes: k141_53_25

12. 3 hydroxyacyl Coa dehydratase   R  3 hydroxy  4Z  decenyl CoA
   3 Hydroxy 4Z decenoyl CoA <-> 2 trans 4 cis decadienoyl CoA + H2O  (cytosol)
   Genes: k141_48_52

13. R hydroxy phenyl acyl CoA thioesterase  C101
   3 Hydroxy 4Z decenoyl CoA + H2O -> 3 Hydroxy 4Z decenic acid + CoA + H+  (cytosol)

14. R 3 Hydroxyacid Acyl CoA Synthetase  C101
   3 Hydroxy 4Z decenic acid + ATP + CoA -> 3 Hydroxy 4Z decenoyl CoA + AMP + Diphosphate  (cytosol)
   Genes: k141_127_23

15. R  Hydroxyacyl CoANADP oxidoreductase
   3-Oxododecanoyl-CoA + H+ + NADPH <-> (R)-3-Hydroxydodecanoyl-CoA + NADP+  (cytosol)
   Genes: k141_53_25

16. 3 hydroxyacyl Coa dehydratase   3R  3 hydroxydodecanoyl CoA
   (R)-3-Hydroxydodecanoyl-CoA <-> Trans-Dodec-2-enoyl-CoA + H2O  (cytosol)
   Genes: k141_48_52

17. R hydroxy acyl CoA thioesterase  C120
   (R)-3-Hydroxydodecanoyl-CoA + H2O -> 3 Hydroxydodecanoic acid + CoA + H+  (cytosol)

18. R 3 Hydroxyacid Acyl CoA Synthetase  C120
   3 Hydroxydodecanoic acid + ATP + CoA -> (R)-3-Hydroxydodecanoyl-CoA + AMP + Diphosphate  (cytosol)
   Genes: k141_127_23

19. R  Hydroxyacyl CoANADP oxidoreductase
   3 oxo 5Z dodedecenyl CoA + H+ + NADPH <-> (R)-Hydroxydodecanoyl-5-en-CoA + NADP+  (cytosol)
   Genes: k141_53_25

20. 3 hydroxyacyl Coa dehydratase   3R  3 hydroxy  5Z  dodedecenyl CoA
   (R)-Hydroxydodecanoyl-5-en-CoA <-> Trans cis dodedeca 2 5 dienoyl CoA + H2O  (cytosol)
   Genes: k141_48_52

21. R hydroxy acyl CoA thioesterase  C121
   (R)-Hydroxydodecanoyl-5-en-CoA + H2O -> 3 Hydroxydodecanoic 5 en acid + CoA + H+  (cytosol)

22. R 3 Hydroxyacid Acyl CoA Synthetase  C121
   3 Hydroxydodecanoic 5 en acid + ATP + CoA -> (R)-Hydroxydodecanoyl-5-en-CoA + AMP + Diphosphate  (cytosol)
   Genes: k141_127_23

23. R  Hydroxyacyl CoANADP oxidoreductase
   3 oxo 6Z dodedecenyl CoA + H+ + NADPH <-> 3 hydroxy 6Z dodedecenyl CoA + NADP+  (cytosol)
   Genes: k141_53_25

24. 3 hydroxyacyl Coa dehydratase   R  3 hydroxy  6Z  dodedecenyl CoA
   3 hydroxy 6Z dodedecenyl CoA <-> Trans cis dodedec 2 6 dienoyl CoA + H2O  (cytosol)
   Genes: k141_48_52

25. R hydroxy acyl CoA thioesterase  C121d6
   3 hydroxy 6Z dodedecenyl CoA + H2O -> 3 Hydroxydodecanoic 6 en acid + CoA + H+  (cytosol)

26. R 3 Hydroxyacid Acyl CoA Synthetase  C121d6
   3 Hydroxydodecanoic 6 en acid + ATP + CoA -> 3 hydroxy 6Z dodedecenyl CoA + AMP + Diphosphate  (cytosol)
   Genes: k141_127_23

27. 3R  3 Hydroxyacyl CoANADP oxidoreductase, EC 1.1.1.36
   3-Oxotetradecanoyl-CoA + H+ + NADPH <-> (R)-3-hydroxytetradecanoyl-coa + NADP+  (cytosol)
   Genes: k141_53_25

28. 3 hydroxyacyl Coa dehydratase   3R  3 hydroxytetradecanoyl CoA
   (R)-3-hydroxytetradecanoyl-coa <-> H2O + Trans-Tetradec-2-enoyl-CoA  (cytosol)
   Genes: k141_48_52

29. R hydroxy acyl CoA thioesterase  C140
   (R)-3-hydroxytetradecanoyl-coa + H2O -> 3 Hydroxytetradecanoic acid + CoA + H+  (cytosol)

30. R 3 Hydroxyacid Acyl CoA Synthetase  C140
   3 Hydroxytetradecanoic acid + ATP + CoA -> (R)-3-hydroxytetradecanoyl-coa + AMP + Diphosphate  (cytosol)
   Genes: k141_127_23

31. R  Hydroxyacyl CoANADP oxidoreductase
   3 oxo 5Z tetradecenyl CoA + H+ + NADPH <-> 3 hydroxy 5Z tetradecenyl CoA + NADP+  (cytosol)
   Genes: k141_53_25

32. 3 hydroxyacyl Coa dehydratase   3R  3 hydroxy  5Z  tetradecenyl CoA
   3 hydroxy 5Z tetradecenyl CoA <-> H2O + Trans cis tetradeca 2 5 dienoyl CoA  (cytosol)
   Genes: k141_48_52

33. R hydroxy acyl CoA thioesterase  C141
   3 hydroxy 5Z tetradecenyl CoA + H2O -> 3 hydroxy 5Z tetradecenic acid + CoA + H+  (cytosol)

34. R 3 Hydroxyacid Acyl CoA Synthetase  C141
   3 hydroxy 5Z tetradecenic acid + ATP + CoA -> 3 hydroxy 5Z tetradecenyl CoA + AMP + Diphosphate  (cytosol)
   Genes: k141_127_23

35. R  Hydroxyacyl CoANADP oxidoreductase
   3 oxo 7Z tetradecenyl CoA + H+ + NADPH <-> (R)-3-hydroxy-cis-myristol-7-eoyl-CoA + NADP+  (cytosol)
   Genes: k141_53_25

36. 3 hydroxyacyl Coa dehydratase   3R  3 hydroxy  7Z  tetradecenyl CoA
   (R)-3-hydroxy-cis-myristol-7-eoyl-CoA <-> H2O + Trans cis tetradeca 2 7 dienoyl CoA  (cytosol)
   Genes: k141_48_52

37. R hydroxy acyl CoA thioesterase  C141
   (R)-3-hydroxy-cis-myristol-7-eoyl-CoA + H2O -> 3 hydroxy cis myristol 7 en + CoA + H+  (cytosol)

38. R 3 Hydroxyacid Acyl CoA Synthetase  C141
   3 hydroxy cis myristol 7 en + ATP + CoA -> (R)-3-hydroxy-cis-myristol-7-eoyl-CoA + AMP + Diphosphate  (cytosol)
   Genes: k141_127_23

39. R  Hydroxyacyl CoANADP oxidoreductase
   3 oxo 5Z 8Z tetradec dienyl CoA + H+ + NADPH <-> 3 hydroxy 5Z 8Z tetradecedienyl CoA + NADP+  (cytosol)
   Genes: k141_53_25

40. 3 hydroxyacyl Coa dehydratase   3R  3 hydroxy 5Z 8Z  tetradecedienyl CoA
   3 hydroxy 5Z 8Z tetradecedienyl CoA <-> H2O + Trans cis cis tetradec 2 5 8 trienoyl CoA  (cytosol)
   Genes: k141_48_52

41. R hydroxy acyl CoA thioesterase  C142
   3 hydroxy 5Z 8Z tetradecedienyl CoA + H2O -> 3 hydroxy 5Z 8Z tetradecedienic acid + CoA + H+  (cytosol)

42. R 3 Hydroxyacid Acyl CoA Synthetase  C142
   3 hydroxy 5Z 8Z tetradecedienic acid + ATP + CoA -> 3 hydroxy 5Z 8Z tetradecedienyl CoA + AMP + Diphosphate  (cytosol)
   Genes: k141_127_23

43. 3R  3 Hydroxyacyl CoANADP oxidoreductase, EC 1.1.1.36
   3-Oxohexanoyl-CoA + H+ + NADPH <-> (R)-Hydroxyhexanoyl-CoA + NADP+  (cytosol)
   Genes: k141_53_25

44. 3 hydroxyacyl Coa dehydratase   3R  3 hydroxyhexanoyl CoA
   (R)-Hydroxyhexanoyl-CoA <-> H2O + Trans-Hex-2-enoyl-CoA  (cytosol)
   Genes: k141_48_52

45. R hydroxy acyl CoA thioesterase  C60
   (R)-Hydroxyhexanoyl-CoA + H2O -> 3 hydroxyhexanoic acid + CoA + H+  (cytosol)

46. R 3 Hydroxyacid Acyl CoA Synthetase  C60
   3 hydroxyhexanoic acid + ATP + CoA -> (R)-Hydroxyhexanoyl-CoA + AMP + Diphosphate  (cytosol)
   Genes: k141_127_23

47. 3R  3 Hydroxyacyl CoANADP oxidoreductase
   3 oxoheptanoyl CoA + H+ + NADPH <-> 3 Hydroxyheptanoyl CoA + NADP+  (cytosol)
   Genes: k141_53_25

48. 3 hydroxyacyl Coa dehydratase   3R  3 hydroxyheptanoyl CoA
   3 Hydroxyheptanoyl CoA <-> H2O + Hep 2 enoyl CoA  (cytosol)
   Genes: k141_48_52

49. R hydroxy acyl CoA thioesterase  C70
   3 Hydroxyheptanoyl CoA + H2O -> 3 hydroxyheptanoic acid + CoA + H+  (cytosol)

50. R 3 Hydroxyacid Acyl CoA Synthetase  C70
   3 hydroxyheptanoic acid + ATP + CoA -> 3 Hydroxyheptanoyl CoA + AMP + Diphosphate  (cytosol)
   Genes: k141_127_23

51. 3R  3 Hydroxyacyl CoANADP oxidoreductase
   3 Oxononanoyl CoA + H+ + NADPH <-> 3 Hydroxynonanoyl CoA + NADP+  (cytosol)
   Genes: k141_53_25

52. 3 hydroxyacyl Coa dehydratase   3R  3 hydroxynonanoyl CoA
   3 Hydroxynonanoyl CoA <-> H2O + Nona 2 enoyl CoA  (cytosol)
   Genes: k141_48_52

53. R hydroxy acyl CoA thioesterase  C90
   3 Hydroxynonanoyl CoA + H2O -> 3 hydroxynonanoic acid + CoA + H+  (cytosol)

54. R 3 Hydroxyacid Acyl CoA Synthetase  C90
   3 hydroxynonanoic acid + ATP + CoA -> 3 Hydroxynonanoyl CoA + AMP + Diphosphate  (cytosol)
   Genes: k141_127_23

55. R  Hydroxyacyl CoANADP oxidoreductase
   3 Oxophenyldecanoyl CoA + H+ + NADPH <-> 3 Hydroxyphenyldecanoyl CoA + NADP+  (cytosol)
   Genes: k141_53_25

56. 3 hydroxyacyl Coa dehydratase   3R  3 hydroxyphenyldecanoyl CoA
   3 Hydroxyphenyldecanoyl CoA <-> H2O + Phenyl deca 2 enoyl CoA  (cytosol)
   Genes: k141_48_52

57. R hydroxy phenyl acyl CoA thioesterase  Phenyl C100
   3 Hydroxyphenyldecanoyl CoA + H2O -> 3 Hydroxy 10 phenyldecanoic acid + CoA + H+  (cytosol)

58. R 3 Hydroxyacid Acyl CoA Synthetase  Phenyl C100
   3 Hydroxy 10 phenyldecanoic acid + ATP + CoA -> 3 Hydroxyphenyldecanoyl CoA + AMP + Diphosphate  (cytosol)
   Genes: k141_127_23

59. R  Hydroxyacyl CoANADP oxidoreductase
   3 Oxophenylbutanoyl CoA + H+ + NADPH <-> 3 Hydroxyphenylbutanoyl CoA + NADP+  (cytosol)
   Genes: k141_53_25

60. 3 hydroxyacyl Coa dehydratase   3R  3 hydroxyphenylbutanoyl CoA
   3 Hydroxyphenylbutanoyl CoA <-> H2O + 4 Phenyl but 2 enoyl CoA  (cytosol)
   Genes: k141_48_52

61. R hydroxy phenyl acyl CoA thioesterase  Phenyl C40
   3 Hydroxyphenylbutanoyl CoA + H2O -> 3 Hydroxyphenylbutanoic acid + CoA + H+  (cytosol)

62. R 3 Hydroxyacid Acyl CoA Synthetase  Phenyl C40
   3 Hydroxyphenylbutanoic acid + ATP + CoA -> 3 Hydroxyphenylbutanoyl CoA + AMP + Diphosphate  (cytosol)
   Genes: k141_127_23

63. R  Hydroxyacyl CoANADP oxidoreductase
   3 Oxophenylpentanoyl CoA + H+ + NADPH <-> 3 Hydroxyphenylpentanoyl CoA + NADP+  (cytosol)
   Genes: k141_53_25

64. 3 hydroxyacyl Coa dehydratase   3R  3 hydroxyphenylpentanoyl CoA
   3 Hydroxyphenylpentanoyl CoA <-> H2O + Phenyl pent 2 enoyl CoA  (cytosol)
   Genes: k141_48_52

65. R hydroxy phenyl acyl CoA thioesterase  Phenyl C50
   3 Hydroxyphenylpentanoyl CoA + H2O -> 3 Hydroxy 5 phenylpentanoic acic + CoA + H+  (cytosol)

66. R 3 Hydroxyacid Acyl CoA Synthetase  Phenyl C50
   3 Hydroxy 5 phenylpentanoic acic + ATP + CoA -> 3 Hydroxyphenylpentanoyl CoA + AMP + Diphosphate  (cytosol)
   Genes: k141_127_23

67. R  Hydroxyacyl CoANADP oxidoreductase
   3 Oxophenylhexanoyl CoA + H+ + NADPH <-> 3 Hydroxyphenylhexanoyl CoA + NADP+  (cytosol)
   Genes: k141_53_25

68. 3 hydroxyacyl Coa dehydratase   3R  3 hydroxyphenylhexanoyl CoA
   3 Hydroxyphenylhexanoyl CoA <-> H2O + Phenyl hexa 2 enoyl CoA  (cytosol)
   Genes: k141_48_52

69. R hydroxy phenyl acyl CoA thioesterase  Phenyl C60
   3 Hydroxyphenylhexanoyl CoA + H2O -> 3 Hydroxy 6 phenylhexanoic acid + CoA + H+  (cytosol)

70. R 3 Hydroxyacid Acyl CoA Synthetase  Phenyl C60
   3 Hydroxy 6 phenylhexanoic acid + ATP + CoA -> 3 Hydroxyphenylhexanoyl CoA + AMP + Diphosphate  (cytosol)
   Genes: k141_127_23

71. R  Hydroxyacyl CoANADP oxidoreductase
   3 Oxophenylheptanoyl CoA + H+ + NADPH <-> 3 Hydroxyphenylheptanoyl CoA + NADP+  (cytosol)
   Genes: k141_53_25

72. 3 hydroxyacyl Coa dehydratase   3R  3 hydroxyphenylheptanoyl CoA
   3 Hydroxyphenylheptanoyl CoA <-> H2O + Phenyl hepta 2 enoyl CoA  (cytosol)
   Genes: k141_48_52

73. R hydroxy phenyl acyl CoA thioesterase  Phenyl C70
   3 Hydroxyphenylheptanoyl CoA + H2O -> 3 Hydroxy 7 phenylheptanoic acid + CoA + H+  (cytosol)

74. R 3 Hydroxyacid Acyl CoA Synthetase  Phenyl C70
   3 Hydroxy 7 phenylheptanoic acid + ATP + CoA -> 3 Hydroxyphenylheptanoyl CoA + AMP + Diphosphate  (cytosol)
   Genes: k141_127_23

75. R  Hydroxyacyl CoANADP oxidoreductase
   3 Oxophenyloctanoyl CoA + H+ + NADPH <-> 3 Hydroxyphenyloctanoyl CoA + NADP+  (cytosol)
   Genes: k141_53_25

76. 3 hydroxyacyl Coa dehydratase   3R  3 hydroxyphenyloctanoyl CoA
   3 Hydroxyphenyloctanoyl CoA <-> H2O + Phenyl octa 2 enoyl CoA  (cytosol)
   Genes: k141_48_52

77. R hydroxy phenyl acyl CoA thioesterase  Phenyl C80
   3 Hydroxyphenyloctanoyl CoA + H2O -> 3 Hydroxy 8 phenyloctanoic acid + CoA + H+  (cytosol)

78. R 3 Hydroxyacid Acyl CoA Synthetase  Phenyl C80
   3 Hydroxy 8 phenyloctanoic acid + ATP + CoA -> 3 Hydroxyphenyloctanoyl CoA + AMP + Diphosphate  (cytosol)
   Genes: k141_127_23

79. R  Hydroxyacyl CoANADP oxidoreductase
   3 Oxophenylnonanoyl CoA + H+ + NADPH <-> 3 Hydroxyphenylnonanoyl CoA + NADP+  (cytosol)
   Genes: k141_53_25

80. 3 hydroxyacyl Coa dehydratase   3R  3 hydroxyphenylnonanoyl CoA
   3 Hydroxyphenylnonanoyl CoA <-> H2O + Phenyl nona 2 enoyl CoA  (cytosol)
   Genes: k141_48_52

81. R hydroxy phenyl acyl CoA thioesterase  Phenyl C90
   3 Hydroxyphenylnonanoyl CoA + H2O -> 3 Hydroxy 9 phenylnonanoic acid + CoA + H+  (cytosol)

82. R 3 Hydroxyacid Acyl CoA Synthetase  Phenyl C90
   3 Hydroxy 9 phenylnonanoic acid + ATP + CoA -> 3 Hydroxyphenylnonanoyl CoA + AMP + Diphosphate  (cytosol)
   Genes: k141_127_23

83. R  Hydroxyacyl CoANADP oxidoreductase
   3 Oxo 6 acetylthiohexanoyl CoA + H+ + NADPH <-> 3 Hydroxy 6 acetylthiohexanoyl CoA + NADP+  (cytosol)
   Genes: k141_53_25

84. 3 hydroxyacyl Coa dehydratase   3R  3 hydroxy 6 acetylthiohexanoyl CoA
   3 Hydroxy 6 acetylthiohexanoyl CoA <-> 6 acetylthiohex 2 enoyl CoA + H2O  (cytosol)
   Genes: k141_48_52

85. R hydroxy acetylthio acyl CoA thioesterase  Acetylthio C60
   3 Hydroxy 6 acetylthiohexanoyl CoA + H2O -> 3 Hydroxy 6acetylthiohexanoic acid + CoA + H+  (cytosol)

86. R 3 Hydroxyacid Acyl CoA Synthetase  Acetylthio C60
   3 Hydroxy 6acetylthiohexanoic acid + ATP + CoA -> 3 Hydroxy 6 acetylthiohexanoyl CoA + AMP + Diphosphate  (cytosol)
   Genes: k141_127_23

87. R 3 Hydroxyacid Acyl CoA Synthetase  C160
   3 Hydroxyhexadecanoic acid + ATP + CoA -> 3 Hydroxyhexadecanoyl CoA + AMP + Diphosphate  (cytosol)
   Genes: k141_127_23

88. 3 hydroxyacyl Coa dehydratase   3R  3 hydroxyhexadecanoyl CoA
   3 Hydroxyhexadecanoyl CoA <-> H2O + Trans-Hexadec-2-enoyl-CoA  (cytosol)
   Genes: k141_48_52

89. R hydroxy acyl CoA thioesterase  C160
   3 Hydroxyhexadecanoyl CoA + H2O -> 3 Hydroxyhexadecanoic acid + CoA + H+  (cytosol)

90. R 3 Hydroxyacid Acyl CoA Synthetase  C50
   3 Hydroxypentanoic acid + ATP + CoA -> 3 Hydroxpypentoyl CoA + AMP + Diphosphate  (cytosol)
   Genes: k141_127_23

91. 3 hydroxyacyl Coa dehydratase   3R  3 hydroxypentanoyl CoA
   3 Hydroxpypentoyl CoA <-> H2O + Pent-2-enoyl-CoA  (cytosol)
   Genes: k141_48_52

92. R hydroxy acyl CoA thioesterase  C50
   3 Hydroxpypentoyl CoA + H2O -> 3 Hydroxypentanoic acid + CoA + H+  (cytosol)

93. R 3 Hydroxyacid Acyl CoA Synthetase  Acetylthio C40
   3 Hydroxy 4 acetylthiobutanoic acid + ATP + CoA -> 3 Hydroxy 4 acetylthiobutanyl CoA + AMP + Diphosphate  (cytosol)
   Genes: k141_127_23

94. 3 hydroxyacyl Coa dehydratase   3R  3 hydroxy 4 acetylthiobutanoyl CoA
   3 Hydroxy 4 acetylthiobutanyl CoA <-> 4 acetylthiobut 2 enoyl CoA + H2O  (cytosol)
   Genes: k141_48_52

95. R hydroxy acetylthio acyl CoA thioesterase  Acetylthio C40
   3 Hydroxy 4 acetylthiobutanyl CoA + H2O -> 3 Hydroxy 4 acetylthiobutanoic acid + CoA + H+  (cytosol)

Subsystem: PHAs Metabolism